Cardiolipin Biosynthesis CL(15:0/a-15:0/18:0/i-22:0) (SMP0222375)

Organism: Homo sapiens
Category: Metabolite Pathway / Metabolic

Summary:
Cardiolipin (CL) is an important component of the inner mitochondrial membrane where it constitutes about 20% of the total lipid composition. It is essential for the optimal function of numerous enzymes that are involved in mitochondrial energy metabolism (Wikipedia). Cardiolipin biosynthesis occurs mainly in the mitochondria, but there also exists an alternative synthesis route for CDP-diacylglycerol that takes place in the endoplasmic reticulum. This second route may supplement this pathway. All membrane-localized enzymes are coloured dark green in the image. First, dihydroxyacetone phosphate (or glycerone phosphate) from glycolysis is used by the cytosolic enzyme glycerol-3-phosphate dehydrogenase [NAD(+)] to synthesize sn-glycerol 3-phosphate. Second, the mitochondrial outer membrane enzyme glycerol-3-phosphate acyltransferase esterifies an acyl-group to the sn-1 position of sn-glycerol 3-phosphate to form 1-acyl-sn-glycerol 3-phosphate (lysophosphatidic acid or LPA). Third, the enzyme 1-acyl-sn-glycerol-3-phosphate acyltransferase converts LPA into phosphatidic acid (PA or 1,2-diacyl-sn-glycerol 3-phosphate) by esterifying an acyl-group to the sn-2 position of the glycerol backbone. PA is then transferred to the inner mitochondrial membrane to continue cardiolipin synthesis. Fourth, magnesium-dependent phosphatidate cytidylyltransferase catalyzes the conversion of PA into CDP-diacylglycerol. Fifth, CDP-diacylglycerol--glycerol-3-phosphate 3-phosphatidyltransferase synthesizes phosphatidylglycerophosphate (PGP). Sixth, phosphatidylglycerophosphatase and protein-tyrosine phosphatase dephosphorylates PGP to form phosphatidylglycerol (PG). Last, cardiolipin synthase catalyzes the synthesis of cardiolipin by transferring a phosphatidyl group from a second CDP-diacylglycerol to PG. It requires a divalent metal cation cofactor.

Proteins:
Glycerol-3-phosphate dehydrogenase [NAD(+)], cytoplasmic (GPD1, P21695); 1-Acyl-sn-glycerol-3-phosphate acyltransferase epsilon (AGPAT5, Q9NUQ2); Phosphatidate cytidylyltransferase 2 (CDS2, O95674); CDP-diacylglycerol--glycerol-3-phosphate 3-phosphatidyltransferase, mitochondrial (PGS1, Q32NB8); Phosphatidylglycerophosphatase and protein-tyrosine phosphatase 1 (PTPMT1, Q8WUK0); Cardiolipin synthase (CRLS1, Q9UJA2); Glycerol-3-phosphate acyltransferase

Genes in the diagram:
GPAM

Metabolites:
CDP-DG(15:0/15:0); Coenzyme A; Cytidine monophosphate; Cytidine triphosphate; Dihydroxyacetone phosphate; Glycerol 3-phosphate; Hydrogen Ion; LysoPA(15:0/0:0); NAD; NADH; Oleoyl-CoA; PA(15:0/15:0); PG(16:0/16:0); PGP(15:0/15:0); Phosphate; Pyrophosphate; Tetradecanoyl-CoA ; Water

Reactions among these elements:
1. Dihydroxyacetone phosphate + NADH => Glycerol 3-phosphate + NAD; enzyme: Glycerol-3-phosphate dehydrogenase [NAD(+)], cytoplasmic (GPD1)
2. CDP-DG(15:0/15:0) + Glycerol 3-phosphate => PGP(15:0/15:0) + Cytidine monophosphate; enzyme: CDP-diacylglycerol--glycerol-3-phosphate 3-phosphatidyltransferase, mitochondrial

References:
PMID 16678169, PMID 21173190, PMID 22409430, PMID 16460752, PMID 24549054, PMID 7772607, PMID 14702039, PMID 17974005